One subsystem of output_orthofinder_from_ec042 (PaulineGHG/aucomana), a genome-scale metabolic model of an organism or community that the file does not name: 3 reactions and 3 genes.

reaction | equation | compartment | EC | gene rule | PMID
adenylate kinase | ATP + AMP ⇌ 2 ADP | cytosol | - | UTI89_C0502 | -
adenylosuccinate synthetase | GTP + L-aspartate + IMP → 2 H+ + adenylo-succinate + phosphate + GDP | cytosol | - | UTI89_C4777 | -
adenylosuccinate lyase | adenylo-succinate ⇌ AMP + fumarate | cytosol | - | UTI89_C1260 | -

Subsystem: adenosine ribonucleotides de novo biosynthesis